exchange,HCN detoxification in Arabidopsis thaliana
Subsystem of ArabidopsisCoreModel (emilpaulitz/PCM), a genome-scale metabolic model of Arabidopsis thaliana. It holds 1 reaction.

Boundary reactions, chloroplast, closed by default: Hydrogen cyanide.